One subsystem of Path2Models BMID000000141947, a genome-scale metabolic model of Nocardiopsis dassonvillei (strain ATCC 23218 / DSM 43111 / IMRU 509 / JCM 7437 / NCTC 10488): 3 reactions and 4 genes.
The model assigns no subsystems; reactions are grouped by the KEGG pathway of their KEGG reaction, so a group may be only a fragment of its pathway. Arrows are two-way because the pipeline did not curate directions.

1. chorismate hydroxymutase, EC 5.4.4.2, 5.4.99.6
   chorismate(2-) ⇌ isochorismate(2-)  (intracellular)
   Genes: Ndas_1026 or Ndas_2562

2. Isochorismate pyruvate-hydrolase, EC 3.3.2.1
   H2O + isochorismate(2-) ⇌ 2,3-dihydroxy-2,3-dihydrobenzoate + pyruvate  (intracellular)
   Genes: Ndas_1027

3. 2,3-dihydro-2,3-dihydroxybenzoate:NAD+ oxidoreductase, EC 1.3.1.28
   H(+) + NADH(2-) + 2,3-dihydroxybenzoate ⇌ 2,3-dihydroxy-2,3-dihydrobenzoate + NAD(+)  (intracellular)
   Genes: Ndas_1025

Genes: Ndas_1026, Ndas_2562, Ndas_1025, Ndas_1027

Subsystem: Biosynthesis of siderophore group nonribosomal peptides